One subsystem of AGORA2 Escherichia coli KTE199, a genome-scale metabolic model of Escherichia coli KTE199, version 2.01: 4 reactions and 6 genes.

1. Adenine Phosphoribosyltransferase, EC 2.4.2.7, 2.4.2.8
   Adenine + 5-Phospho-alpha-D-ribose 1-diphosphate → AMP + Diphosphate  (cytosol)
   Genes: A159_RS01430 or WP_000127356.1

2. Guanine Phosphoribosyltransferase, EC 2.4.2.22, 2.4.2.7, 2.4.2.8
   Guanine + 5-Phospho-alpha-D-ribose 1-diphosphate → GMP + Diphosphate  (cytosol)
   Genes: A159_RS03080 or A159_RS02425

3. Hypoxanthine Phosphoribosyltransferase (Hypoxanthine), EC 2.4.2.8
   Hypoxanthine + 5-Phospho-alpha-D-ribose 1-diphosphate → IMP + Diphosphate  (cytosol)
   Genes: A159_RS03080

4. uracil phosphoribosyltransferase, EC 2.4.2.9
   5-Phospho-alpha-D-ribose 1-diphosphate + uracil → Diphosphate + UMP  (cytosol)
   Genes: (WP_001295473.1 or A159_RS14515) and unknown gene

Subsystem: Nucleotide salvage pathway